A KEGG organism pathway
Organism: Pseudomonas putida ND6 (Prokaryotes > Bacteria > other Gammaproteobacteria > Pseudomonas)
Projected from a reference pathway through KEGG orthologs, so not all of it need apply to this organism.

Reaction sequence 1
1) Hydroxyproline <=> cis-4-Hydroxy-D-proline (R03296, EC 5.1.1.8). Catalysed by 4-hydroxyproline epimerase: YSA_07696.
2) cis-4-Hydroxy-D-proline => 1-Pyrroline-4-hydroxy-2-carboxylate. cis-4-Hydroxy-D-proline + Acceptor <=> 1-Pyrroline-4-hydroxy-2-carboxylate + Reduced acceptor (R11428, EC 1.5.99.-). Catalysed by D-hydroxyproline dehydrogenase: YSA_07692.
3) 1-Pyrroline-4-hydroxy-2-carboxylate => 2,5-Dioxopentanoate. 1-Pyrroline-4-hydroxy-2-carboxylate + H2O <=> 2,5-Dioxopentanoate + Ammonia (R02280, EC 3.5.4.22). Catalysed by 1-pyrroline-4-hydroxy-2-carboxylate deaminase: YSA_07694.
4) 2,5-Dioxopentanoate => 2-Oxoglutarate. 2,5-Dioxopentanoate + NADP+ + H2O <=> 2-Oxoglutarate + NADPH + H+ (R00264, EC 1.2.1.26). Catalysed by 2,5-dioxopentanoate dehydrogenase: YSA_00394, YSA_07693, YSA_09610.

Further reactions
* D-Arginine => 5-Guanidino-2-oxopentanoate. D-Arginine + Acceptor + H2O <=> 5-Guanidino-2-oxopentanoate + Ammonia + Reduced acceptor (R11018, EC 1.4.99.6). Catalysed by D-arginine dehydrogenase: YSA_01272.
* L-Arginine <=> D-Arginine (R00567, EC 5.1.1.10). Catalysed by amino-acid racemase: YSA_09436.
* L-Alanine <=> D-Alanine (R00401, EC 5.1.1.1). Catalysed by alanine racemase: YSA_04664.
* D-Alanine => D-Alanyl-D-alanine. ATP + 2 D-Alanine <=> ADP + Orthophosphate + D-Alanyl-D-alanine (R01150, EC 6.3.2.4). Catalysed by D-alanine-D-alanine ligase: YSA_02986, YSA_08119, YSA_08133.
* L-Glutamine <=> D-Glutamine (R00579, EC 5.1.1.10). Catalysed by amino-acid racemase: YSA_09436.
* D-Glutamine => D-Glutamate. D-Glutamine + H2O <=> D-Glutamate + Ammonia (R01579, EC 3.5.1.2, 3.5.1.38). Catalysed by glutaminase: YSA_00525; glutamin-(asparagin-)ase: YSA_00932.
* D-Glutamate => UDP-N-acetylmuramoyl-L-alanyl-D-glutamate. ATP + UDP-N-acetylmuramoyl-L-alanine + D-Glutamate <=> ADP + Orthophosphate + UDP-N-acetylmuramoyl-L-alanyl-D-glutamate (R02783, EC 6.3.2.9). Catalysed by UDP-N-acetylmuramoylalanine--D-glutamate ligase: YSA_02993.
* L-Glutamate <=> D-Glutamate (R00260, EC 5.1.1.3). Catalysed by glutamate racemase: YSA_06541.
* L-Serine <=> D-Serine (R00589, EC 5.1.1.10). Catalysed by amino-acid racemase: YSA_09436.
* D-Serine <=> Pyruvate. D-Serine <=> Pyruvate + Ammonia (R00221, EC 4.3.1.18). Catalysed by D-serine dehydratase: YSA_09670.
* L-Ornithine <=> D-Ornithine (R00672, EC 5.1.1.10). Catalysed by amino-acid racemase: YSA_09436.
* D-Phenylalanine => Phenylpyruvate. D-Phenylalanine + H2O + Quinone <=> Phenylpyruvate + Ammonia + Hydroquinone (R01374, EC 1.4.5.1). Catalysed by D-amino-acid dehydrogenase: YSA_04666, YSA_08206.
* L-Cysteine <=> D-Cysteine (R00903, EC 5.1.1.10). Catalysed by amino-acid racemase: YSA_09436.
* LL-2,6-Diaminoheptanedioate <=> meso-2,6-Diaminoheptanedioate (R02735, EC 5.1.1.7). Catalysed by diaminopimelate epimerase: YSA_04587, YSA_10112.
* meso-2,6-Diaminoheptanedioate => L-Lysine. meso-2,6-Diaminoheptanedioate <=> L-Lysine + CO2 (R00451, EC 4.1.1.20). Catalysed by diaminopimelate decarboxylase: YSA_01632, YSA_04585.
* L-Lysine <=> D-Lysine (R00460, EC 5.1.1.10). Catalysed by amino-acid racemase: YSA_09436.

This pathway is D-Amino acid metabolism - Pseudomonas putida ND6.
KEGG pathway ppi00470
Class: Metabolism > Metabolism of other amino acids

Modules complete in this genome
* Hydroxyproline degradation, trans-4-hydroxy-L-proline => 2-oxoglutarate (M00948)
